De Novo Triacylglycerol Biosynthesis TG(18:4(6Z,9Z,12Z,15Z)/18:3(6Z,9Z,12Z)/22:5(7Z,10Z,13Z,16Z,19Z)) (SMP0025851, PW026726)

Organism: Homo sapiens
Category: Metabolic

Description
A triglyceride (TG, triacylglycerol, TAG, or triacylglyceride) is an ester derived from glycerol and three fatty acids. Triglycerides are the main constituents of body fat in humans and other animals, as well as vegetable fat. They are also present in the blood to enable the bidirectional transference of adipose fat and blood glucose from the liver, and are a major component of human skin oils. (Wikipedia) De novo biosynthesis of triglycerides is also known as the phosphatidic acid pathway, and it is mainly associated with the liver and adipose tissue. All membrane-localized enzymes are coloured dark green in the image. First, dihydroxyacetone phosphate (or glycerone phosphate) from glycolysis is used by the cytosolic enzyme glycerol-3-phosphate dehydrogenase [NAD(+)] to synthesize sn-glycerol 3-phosphate. Second, the mitochondrial outer membrane enzyme glycerol-3-phosphate acyltransferase esterifies an acyl-group to the sn-1 position of sn-glycerol 3-phosphate to form 1-acyl-sn-glycerol 3-phosphate (lysophosphatidic acid or LPA). The next three steps are localized to the endoplasmic reticulum membrane. The enzyme 1-acyl-sn-glycerol-3-phosphate acyltransferase converts LPA into phosphatidic acid (1,2-diacyl-sn-glycerol 3-phosphate) by esterifying an acyl-group to the sn-2 position of the glycerol backbone. Next, magnesium-dependent phosphatidate phosphatase catalyzes the conversion of phosphatidic acid into diacylglycerol. Last, the enzyme diacylglycerol O-acyltransferase synthesizes triacylglycerol from diacylglycerol and a fatty acyl-CoA.

Reactions
1. NADH + Dihydroxyacetone phosphate + Hydrogen Ion => NAD + Glycerol 3-phosphate; catalyst: Glycerol-3-phosphate dehydrogenase [NAD(+)], cytoplasmic (GPD1)
2. Glycerol 3-phosphate + Stearidonoyl-CoA => Coenzyme A + LPA(18:4(6Z,9Z,12Z,15Z)/0:0); catalyst: Glycerol-3-phosphate acyltransferase 1, mitochondrial (GPAM)
3. LPA(18:4(6Z,9Z,12Z,15Z)/0:0) + gamma-Linolenoyl-CoA => Coenzyme A + PA(18:4(6Z,9Z,12Z,15Z)/18:3(6Z,9Z,12Z)); catalyst: 1-acyl-sn-glycerol-3-phosphate acyltransferase alpha (AGPAT1)
4. Water + PA(18:4(6Z,9Z,12Z,15Z)/18:3(6Z,9Z,12Z)) => DG(18:4(6Z,9Z,12Z,15Z)/18:3(6Z,9Z,12Z)/0:0) + Phosphate; catalyst: Phosphatidate phosphatase LPIN1 (LPIN1)
5. Clupanodonoyl-CoA + DG(18:4(6Z,9Z,12Z,15Z)/18:3(6Z,9Z,12Z)/0:0) => Coenzyme A + TG(18:4(6Z,9Z,12Z,15Z)/18:3(6Z,9Z,12Z)/22:5(7Z,10Z,13Z,16Z,19Z)); catalyst: Diacylglycerol O-acyltransferase 1 (DGAT1)

Linked pathways
Glycolysis via Dihydroxyacetone phosphate

Proteins
Glycerol-3-phosphate acyltransferase 1, mitochondrial (GPAM, Q9HCL2); Glycerol-3-phosphate dehydrogenase [NAD(+)], cytoplasmic (GPD1, P21695); 1-acyl-sn-glycerol-3-phosphate acyltransferase alpha (AGPAT1, Q99943); Diacylglycerol O-acyltransferase 1 (DGAT1, O75907); Phosphatidate phosphatase LPIN1 (LPIN1, Q14693)

Metabolites
Clupanodonoyl-CoA; Coenzyme A; DG(18:4(6Z,9Z,12Z,15Z)/18:3(6Z,9Z,12Z)/0:0); Dihydroxyacetone phosphate; Glycerol 3-phosphate; Hydrogen Ion; LPA(18:4(6Z,9Z,12Z,15Z)/0:0); NAD; NADH; PA(18:4(6Z,9Z,12Z,15Z)/18:3(6Z,9Z,12Z)); Phosphate; Stearidonoyl-CoA; TG(18:4(6Z,9Z,12Z,15Z)/18:3(6Z,9Z,12Z)/22:5(7Z,10Z,13Z,16Z,19Z)); Water; gamma-Linolenoyl-CoA

References
PMID 18238778, PMID 21873652, PMID 16214399, PMID 8944226, PMID 24549054, PMID 7772607, PMID 14702039, PMID 17974005